Transport, periplasmatic in Escherichia coli KTE147 (part 2 of 6)
Subsystem of AGORA2 Escherichia coli KTE147, a genome-scale metabolic model of Escherichia coli KTE147, version 2.01. It holds 1155 reactions.

178. Adenosylcobalamin diffusion extracellular to periplasm (ADOCBLtex)
   Adenosylcobalamin [extracellular space] ⇌ Adenosylcobalamin [periplasm]

179. Adenosylcobalamin transport via ABC system, periplasmatic (ADOCBLabcpp)
   Adenosylcobalamin [periplasm] + ATP [cytosol] + H2O [cytosol] → Adenosylcobalamin [cytosol] + ADP [cytosol] + H+ [cytosol] + phosphate [cytosol]

180. Release of B12 by SIMPle Diffusion, periplasmatic (CBLTDepp)
   Adenosylcobalamin [cytosol] → Adenosylcobalamin [periplasm]

181. 2-Oxoglutarate diffusion extracellular to periplasm (AKGtex)
   2-Oxoglutarate [extracellular space] ⇌ 2-Oxoglutarate [periplasm]

182. 2-oxoglutarate reversible transport via symport, periplasmatic (AKGt2rpp)
   2-Oxoglutarate [periplasm] + H+ [periplasm] ⇌ 2-Oxoglutarate [cytosol] + H+ [cytosol]

183. L-alanyl-L-aspartate diffusion extracellular to periplasm (ALAASPtex)
   L-alanyl-L-aspartate [extracellular space] ⇌ L-alanyl-L-aspartate [periplasm]

184. L-alanyl-L-aspartate transport via ABC system, periplasmatic (ALAASPabcpp)
   L-alanyl-L-aspartate [periplasm] + ATP [cytosol] + H2O [cytosol] → ADP [cytosol] + L-alanyl-L-aspartate [cytosol] + H+ [cytosol] + phosphate [cytosol]

185. L-alanyl-L-glutamine diffusion extracellular to periplasm (ALAGLNtex)
   L-alanyl-L-glutamine [extracellular space] ⇌ L-alanyl-L-glutamine [periplasm]

186. L-alanyl-L-glutamine transport via ABC system, periplasmatic (ALAGLNabcpp)
   L-alanyl-L-glutamine [periplasm] + ATP [cytosol] + H2O [cytosol] → ADP [cytosol] + L-alanyl-L-glutamine [cytosol] + H+ [cytosol] + phosphate [cytosol]

187. L-alanyl-L-glutamate diffusion extracellular to periplasm (ALAGLUtex)
   L-alanyl-L-glutamate [extracellular space] ⇌ L-alanyl-L-glutamate [periplasm]

188. L-alanyl-L-glutamate transport via ABC system, periplasmatic (ALAGLUabcpp)
   L-alanyl-L-glutamate [periplasm] + ATP [cytosol] + H2O [cytosol] → ADP [cytosol] + L-alanyl-L-glutamate [cytosol] + H+ [cytosol] + phosphate [cytosol]

189. L-alanylglycine diffusion extracellular to periplasm (ALAGLYtex)
   L-alanylglycine [extracellular space] ⇌ L-alanylglycine [periplasm]

190. L-alanylglycine transport via ABC system, periplasmatic (ALAGLYabcpp)
   L-alanylglycine [periplasm] + ATP [cytosol] + H2O [cytosol] → ADP [cytosol] + L-alanylglycine [cytosol] + H+ [cytosol] + phosphate [cytosol]

191. L-alanyl-L-histidine diffusion extracellular to periplasm (ALAHIStex)
   L-alanyl-L-histidine [extracellular space] ⇌ L-alanyl-L-histidine [periplasm]

192. L-alanyl-L-histidine transport via ABC system, periplasmatic (ALAHISabcpp)
   L-alanyl-L-histidine [periplasm] + ATP [cytosol] + H2O [cytosol] → ADP [cytosol] + L-alanyl-L-histidine [cytosol] + H+ [cytosol] + phosphate [cytosol]

193. L-alanyl-L-leucine diffusion extracellular to periplasm (ALALEUtex)
   L-alanyl-L-leucine [extracellular space] ⇌ L-alanyl-L-leucine [periplasm]

194. L-alanyl-L-leucine transport via ABC system, periplasmatic (ALALEUabcpp)
   L-alanyl-L-leucine [periplasm] + ATP [cytosol] + H2O [cytosol] → ADP [cytosol] + L-alanyl-L-leucine [cytosol] + H+ [cytosol] + phosphate [cytosol]

195. L-alanyl-L-threonine diffusion extracellular to periplasm (ALATHRtex)
   L-alanyl-L-threonine [extracellular space] ⇌ L-alanyl-L-threonine [periplasm]

196. L-alanyl-L-threonine transport via ABC system, periplasmatic (ALATHRabcpp)
   L-alanyl-L-threonine [periplasm] + ATP [cytosol] + H2O [cytosol] → ADP [cytosol] + L-alanyl-L-threonine [cytosol] + H+ [cytosol] + phosphate [cytosol]

197. D-alanine diffusion extracellular to periplasm (ALA_Dtex)
   D-alanine [extracellular space] ⇌ D-alanine [periplasm]

198. D-Alanine Transport via Proton Symport, periplasmatic (DALAt2rpp)
   D-alanine [periplasm] + H+ [periplasm] ⇌ D-alanine [cytosol] + H+ [cytosol]

199. L-alanine diffusion extracellular to periplasm (ALA_Ltex)
   L-alanine [extracellular space] ⇌ L-alanine [periplasm]

200. Transport of Alanine via Pat4, periplasmatic (ALAPAT4tepp)
   L-alanine [periplasm] ⇌ L-alanine [cytosol]

201. L-alanine transport in via proton symport, periplasmatic (ALAt2pp)
   L-alanine [periplasm] + H+ [periplasm] → L-alanine [cytosol] + H+ [cytosol]

202. Allantoin diffusion extracellular to periplasm (ALLTNtex)
   Allantoin [extracellular space] ⇌ Allantoin [periplasm]

203. Allatoin transport in via proton symport, periplasmatic (ALLTNt2rpp)
   Allantoin [periplasm] + H+ [periplasm] ⇌ Allantoin [cytosol] + H+ [cytosol]

204. 4-Hydroxyalprazolam Glucuronide diffusion extracellular to periplasm (ALPZ_4OH_GLCtex)
   4-Hydroxyalprazolam Glucuronide [extracellular space] ⇌ 4-Hydroxyalprazolam Glucuronide [periplasm]

205. Glucuronate transport in via proton symport 4-Hydroxyalprazolam Glucuronide, periplasmatic (ALPZ_4OH_GLCt2pp)
   4-Hydroxyalprazolam Glucuronide [periplasm] + H+ [periplasm] → 4-Hydroxyalprazolam Glucuronide [cytosol] + H+ [cytosol]

206. beta-glucuronidase reaction product export 4-Hydroxyalprazolam, periplasmatic (ALPZ_4OHtepp)
   4-Hydroxyalprazolam [cytosol] → 4-Hydroxyalprazolam [periplasm]

207. 4-Hydroxyalprazolam diffusion extracellular to periplasm (ALPZ_4OHtex)
   4-Hydroxyalprazolam [extracellular space] ⇌ 4-Hydroxyalprazolam [periplasm]

208. Alpha-Hydroxyalprazolam Glucuronide diffusion extracellular to periplasm (ALPZ_AOH_GLCtex)
   Alpha-Hydroxyalprazolam Glucuronide [extracellular space] ⇌ Alpha-Hydroxyalprazolam Glucuronide [periplasm]

209. Glucuronate transport in via proton symport Alpha-Hydroxyalprazolam Glucuronide, periplasmatic (ALPZ_AOH_GLCt2pp)
   Alpha-Hydroxyalprazolam Glucuronide [periplasm] + H+ [periplasm] → Alpha-Hydroxyalprazolam Glucuronide [cytosol] + H+ [cytosol]

210. beta-glucuronidase reaction product export Alpha-Hydroxyalprazolam, periplasmatic (ALPZ_AOHtepp)
   Alpha-Hydroxyalprazolam [cytosol] → Alpha-Hydroxyalprazolam [periplasm]

211. Alpha-Hydroxyalprazolam diffusion extracellular to periplasm (ALPZ_AOHtex)
   Alpha-Hydroxyalprazolam [extracellular space] ⇌ Alpha-Hydroxyalprazolam [periplasm]

212. Desmethylalfentanil Glucuronide (AM14 Glucuronide) diffusion extracellular to periplasm (AM14_GLCtex)
   Desmethylalfentanil Glucuronide (AM14 Glucuronide) [extracellular space] ⇌ Desmethylalfentanil Glucuronide (AM14 Glucuronide) [periplasm]

213. Glucuronate transport in via proton symport Desmethylalfentanil Glucuronide (AM14 Glucuronide), periplasmatic (AM14_GLCt2pp)
   Desmethylalfentanil Glucuronide (AM14 Glucuronide) [periplasm] + H+ [periplasm] → Desmethylalfentanil Glucuronide (AM14 Glucuronide) [cytosol] + H+ [cytosol]

214. beta-glucuronidase reaction product export Desmethylalfentanil (AM14), periplasmatic (AM14tepp)
   Desmethylalfentanil (AM14) [cytosol] → Desmethylalfentanil (AM14) [periplasm]

215. Desmethylalfentanil (AM14) diffusion extracellular to periplasm (AM14tex)
   Desmethylalfentanil (AM14) [extracellular space] ⇌ Desmethylalfentanil (AM14) [periplasm]

216. beta-glucuronidase reaction product export AM1c (cyclosporine), periplasmatic (AM1CCStepp)
   AM1c (cyclosporine) [cytosol] → AM1c (cyclosporine) [periplasm]

217. AM1c (cyclosporine) diffusion extracellular to periplasm (AM1CCStex)
   AM1c (cyclosporine) [extracellular space] ⇌ AM1c (cyclosporine) [periplasm]

218. AM1c-glucuronide (cyclosporine) diffusion extracellular to periplasm (AM1CGLCtex)
   AM1c-glucuronide (cyclosporine) [extracellular space] ⇌ AM1c-glucuronide (cyclosporine) [periplasm]

219. Glucuronate transport in via proton symport AM1c-glucuronide (cyclosporine), periplasmatic (AM1CGLCt2pp)
   AM1c-glucuronide (cyclosporine) [periplasm] + H+ [periplasm] → AM1c-glucuronide (cyclosporine) [cytosol] + H+ [cytosol]

220. N-(4-Hydroxyphenyl)Propanamide Glucuronide (AM5 Glucuronide) diffusion extracellular to periplasm (AM5_GLCtex)
   N-(4-Hydroxyphenyl)Propanamide Glucuronide (AM5 Glucuronide) [extracellular space] ⇌ N-(4-Hydroxyphenyl)Propanamide Glucuronide (AM5 Glucuronide) [periplasm]

221. Glucuronate transport in via proton symport N-(4-Hydroxyphenyl)Propanamide Glucuronide (AM5 Glucuronide), periplasmatic (AM5_GLCt2pp)
   N-(4-Hydroxyphenyl)Propanamide Glucuronide (AM5 Glucuronide) [periplasm] + H+ [periplasm] → N-(4-Hydroxyphenyl)Propanamide Glucuronide (AM5 Glucuronide) [cytosol] + H+ [cytosol]

222. beta-glucuronidase reaction product export N-(4-Hydroxyphenyl)Propanamide (AM5), periplasmatic (AM5tepp)
   N-(4-Hydroxyphenyl)Propanamide (AM5) [cytosol] → N-(4-Hydroxyphenyl)Propanamide (AM5) [periplasm]

223. N-(4-Hydroxyphenyl)Propanamide (AM5) diffusion extracellular to periplasm (AM5tex)
   N-(4-Hydroxyphenyl)Propanamide (AM5) [extracellular space] ⇌ N-(4-Hydroxyphenyl)Propanamide (AM5) [periplasm]

224. Desmethylnoralfentanil Glucuronide (AM6 Glucuronide) diffusion extracellular to periplasm (AM6_GLCtex)
   Desmethylnoralfentanil Glucuronide (AM6 Glucuronide) [extracellular space] ⇌ Desmethylnoralfentanil Glucuronide (AM6 Glucuronide) [periplasm]

225. Glucuronate transport in via proton symport Desmethylnoralfentanil Glucuronide (AM6 Glucuronide), periplasmatic (AM6_GLCt2pp)
   Desmethylnoralfentanil Glucuronide (AM6 Glucuronide) [periplasm] + H+ [periplasm] → Desmethylnoralfentanil Glucuronide (AM6 Glucuronide) [cytosol] + H+ [cytosol]

226. beta-glucuronidase reaction product export Desmethylnoralfentanil (AM6), periplasmatic (AM6tepp)
   Desmethylnoralfentanil (AM6) [cytosol] → Desmethylnoralfentanil (AM6) [periplasm]

227. Desmethylnoralfentanil (AM6) diffusion extracellular to periplasm (AM6tex)
   Desmethylnoralfentanil (AM6) [extracellular space] ⇌ Desmethylnoralfentanil (AM6) [periplasm]

228. Carboxylamiodarone Glucuronide (M19) diffusion extracellular to periplasm (AMIO_C_GLCtex)
   Carboxylamiodarone Glucuronide (M19) [extracellular space] ⇌ Carboxylamiodarone Glucuronide (M19) [periplasm]

229. Glucuronate transport in via proton symport Carboxylamiodarone Glucuronide (M19), periplasmatic (AMIO_C_GLCt2pp)
   Carboxylamiodarone Glucuronide (M19) [periplasm] + H+ [periplasm] → Carboxylamiodarone Glucuronide (M19) [cytosol] + H+ [cytosol]

230. beta-glucuronidase reaction product export Carboxylamiodarone (M12), periplasmatic (AMIO_Ctepp)
   Carboxylamiodarone (M12) [cytosol] → Carboxylamiodarone (M12) [periplasm]

231. Carboxylamiodarone (M12) diffusion extracellular to periplasm (AMIO_Ctex)
   Carboxylamiodarone (M12) [extracellular space] ⇌ Carboxylamiodarone (M12) [periplasm]

232. Amiodarone Glucuronide (M16) diffusion extracellular to periplasm (AMIO_GLCtex)
   Amiodarone Glucuronide (M16) [extracellular space] ⇌ Amiodarone Glucuronide (M16) [periplasm]

233. Glucuronate transport in via proton symport Amiodarone Glucuronide (M16), periplasmatic (AMIO_GLCt2pp)
   Amiodarone Glucuronide (M16) [periplasm] + H+ [periplasm] → Amiodarone Glucuronide (M16) [cytosol] + H+ [cytosol]

234. beta-glucuronidase reaction product export Amiodarone, periplasmatic (AMIOtepp)
   Amiodarone [cytosol] → Amiodarone [periplasm]

235. Amiodarone diffusion extracellular to periplasm (AMIOtex)
   Amiodarone [extracellular space] ⇌ Amiodarone [periplasm]

236. Amantadine M6 Glucuronide diffusion extracellular to periplasm (AMNTD_M6_GLCtex)
   Amantadine M6 Glucuronide [extracellular space] ⇌ Amantadine M6 Glucuronide [periplasm]

237. Glucuronate transport in via proton symport Amantadine M6 Glucuronide, periplasmatic (AMNTD_M6_GLCt2pp)
   Amantadine M6 Glucuronide [periplasm] + H+ [periplasm] → Amantadine M6 Glucuronide [cytosol] + H+ [cytosol]

238. beta-glucuronidase reaction product export Oxidation Product Of M3 M6, periplasmatic (AMNTD_M6tepp)
   Oxidation Product Of M3 M6 [cytosol] → Oxidation Product Of M3 M6 [periplasm]

239. Oxidation Product Of M3 M6 diffusion extracellular to periplasm (AMNTD_M6tex)
   Oxidation Product Of M3 M6 [extracellular space] ⇌ Oxidation Product Of M3 M6 [periplasm]

240. 4-Aminobenzoylglycine Glucuronide diffusion extracellular to periplasm (AMN_B_GLY_GLCtex)
   4-Aminobenzoylglycine Glucuronide [extracellular space] ⇌ 4-Aminobenzoylglycine Glucuronide [periplasm]

241. Glucuronate transport in via proton symport 4-Aminobenzoylglycine Glucuronide, periplasmatic (AMN_B_GLY_GLCt2pp)
   4-Aminobenzoylglycine Glucuronide [periplasm] + H+ [periplasm] → 4-Aminobenzoylglycine Glucuronide [cytosol] + H+ [cytosol]

242. beta-glucuronidase reaction product export 4-Aminobenzoylglycine, periplasmatic (AMN_B_GLYtepp)
   4-Aminobenzoylglycine [cytosol] → 4-Aminobenzoylglycine [periplasm]

243. 4-Aminobenzoylglycine diffusion extracellular to periplasm (AMN_B_GLYtex)
   4-Aminobenzoylglycine [extracellular space] ⇌ 4-Aminobenzoylglycine [periplasm]

244. 7-Amino Nitrozepam diffusion extracellular to periplasm (ANZPtex)
   7-Amino Nitrozepam [extracellular space] ⇌ 7-Amino Nitrozepam [periplasm]

245. L-arabinose diffusion extracellular to periplasm (ARAB_Ltex)
   L-arabinose [extracellular space] ⇌ L-arabinose [periplasm]

246. L-arabinose transport via ABC system, periplasmatic (ARBabcpp), EC 3.6.3.17
   L-arabinose [periplasm] + ATP [cytosol] + H2O [cytosol] → ADP [cytosol] + L-arabinose [cytosol] + H+ [cytosol] + phosphate [cytosol]

247. L-arabinose transport via proton symport, periplasmatic (ARBt2rpp)
   L-arabinose [periplasm] + H+ [periplasm] ⇌ L-arabinose [cytosol] + H+ [cytosol]

248. Arbutin diffusion extracellular to periplasm (ARBTtex)
   Arbutin [extracellular space] ⇌ Arbutin [periplasm]

249. arbutin transport via PEP:Pyr PTS, periplasmatic (ARBTptspp)
   Arbutin [periplasm] + Phosphoenolpyruvate [cytosol] → Arbutin 6-phosphate [cytosol] + Pyruvate [cytosol]

250. L-arginine diffusion extracellular to periplasm (ARG_Ltex)
   L-arginine [extracellular space] ⇌ L-arginine [periplasm]

251. Y+Lat2 Utilized Transport, periplasmatic (r1667pp)
   L-arginine [periplasm] + Ornithine [cytosol] ⇌ L-arginine [cytosol] + Ornithine [periplasm]

252. ornithine transport via ABC system, periplasmatic (ORNabcpp), EC 3.6.3.21
   ATP [cytosol] + H2O [cytosol] + Ornithine [periplasm] → ADP [cytosol] + H+ [cytosol] + Ornithine [cytosol] + phosphate [cytosol]

253. Ornithine diffusion extracellular to periplasm (ORNtex)
   Ornithine [extracellular space] ⇌ Ornithine [periplasm]

254. L-asparagine diffusion extracellular to periplasm (ASN_Ltex)
   L-asparagine [extracellular space] ⇌ L-asparagine [periplasm]

255. L-asparagine reversible transport via proton symport, periplasmatic (ASNt2rpp)
   L-asparagine [periplasm] + H+ [periplasm] ⇌ L-asparagine [cytosol] + H+ [cytosol]

256. arsenite diffusion extracellular to periplasm (ASO3tex)
   arsenite [extracellular space] ⇌ arsenite [periplasm]

257. arsenite transport via diffusion, periplasmatic (ASO3tpp)
   arsenite [periplasm] ⇌ arsenite [cytosol]

258. arsenate diffusion extracellular to periplasm (ASO4tex)
   arsenate [extracellular space] ⇌ arsenate [periplasm]

259. Arsenate transport via permease, periplasmatic (ASO4tpp)
   arsenate [periplasm] ⇌ arsenate [cytosol]

260. L-aspartate diffusion extracellular to periplasm (ASP_Ltex)
   L-aspartate [extracellular space] ⇌ L-aspartate [periplasm]

261. L-aspartate transport via ABC system, periplasmatic (ASPabcpp), EC 3.6.3.21
   L-aspartate [periplasm] + ATP [cytosol] + H2O [cytosol] → ADP [cytosol] + L-aspartate [cytosol] + H+ [cytosol] + phosphate [cytosol]

262. Aspartate transport via proton symport (2 H) irreversible, periplasmatic (ASPt2_2ipp)
   L-aspartate [periplasm] + 2 H+ [periplasm] → L-aspartate [cytosol] + 2 H+ [cytosol]

263. L-asparate transport via proton symport (3 H), periplasmatic (ASPt2_3pp)
   L-aspartate [periplasm] + 3 H+ [periplasm] → L-aspartate [cytosol] + 3 H+ [cytosol]

264. beta-glucuronidase reaction product export atorvastatin-acid, periplasmatic (ATVACIDtepp)
   atorvastatin-acid [cytosol] → atorvastatin-acid [periplasm]

265. atorvastatin-acid diffusion extracellular to periplasm (ATVACIDtex)
   atorvastatin-acid [extracellular space] ⇌ atorvastatin-acid [periplasm]

266. atorvastatin-acyl-glucuronide / G2 diffusion extracellular to periplasm (ATVACYLGLUCtex)
   atorvastatin-acyl-glucuronide / G2 [extracellular space] ⇌ atorvastatin-acyl-glucuronide / G2 [periplasm]

267. Glucuronate transport in via proton symport atorvastatin-acyl-glucuronide / G2, periplasmatic (ATVACYLGLUCt2pp)
   atorvastatin-acyl-glucuronide / G2 [periplasm] + H+ [periplasm] → atorvastatin-acyl-glucuronide / G2 [cytosol] + H+ [cytosol]

268. atorvastatin-ether-glucuronide -G1 diffusion extracellular to periplasm (ATVETHGLUCtex)
   atorvastatin-ether-glucuronide -G1 [extracellular space] ⇌ atorvastatin-ether-glucuronide -G1 [periplasm]

269. Glucuronate transport in via proton symport atorvastatin-ether-glucuronide -G1, periplasmatic (ATVETHGLUCt2pp)
   atorvastatin-ether-glucuronide -G1 [periplasm] + H+ [periplasm] → atorvastatin-ether-glucuronide -G1 [cytosol] + H+ [cytosol]

270. atorvastatin-lactone-ether-glucuronide / G3 diffusion extracellular to periplasm (ATVLACGLUCtex)
   atorvastatin-lactone-ether-glucuronide / G3 [extracellular space] ⇌ atorvastatin-lactone-ether-glucuronide / G3 [periplasm]

271. Glucuronate transport in via proton symport atorvastatin-lactone-ether-glucuronide / G3, periplasmatic (ATVLACGLUCt2pp)
   atorvastatin-lactone-ether-glucuronide / G3 [periplasm] + H+ [periplasm] → atorvastatin-lactone-ether-glucuronide / G3 [cytosol] + H+ [cytosol]

272. beta-glucuronidase reaction product export atorvastatin-lactone, periplasmatic (ATVLACtepp)
   atorvastatin-lactone [cytosol] → atorvastatin-lactone [periplasm]

273. atorvastatin-lactone diffusion extracellular to periplasm (ATVLACtex)
   atorvastatin-lactone [extracellular space] ⇌ atorvastatin-lactone [periplasm]

274. (R)-3-hydroxybutyrate diffusion extracellular to periplasm (BHBtex)
   (R)-3-hydroxybutyrate [extracellular space] ⇌ (R)-3-hydroxybutyrate [periplasm]

275. Transport of (R)-3-hydroxybutanoate [extraorganism-cytosol](passive), periplasmatic (BHBtppp)
   (R)-3-hydroxybutyrate [periplasm] ⇌ (R)-3-hydroxybutyrate [cytosol]

276. Bis-(P-Hydroxy-Phenyl)-Pyridyl-2-Methane Glucuronide diffusion extracellular to periplasm (BHPM_GLCtex)
   Bis-(P-Hydroxy-Phenyl)-Pyridyl-2-Methane Glucuronide [extracellular space] ⇌ Bis-(P-Hydroxy-Phenyl)-Pyridyl-2-Methane Glucuronide [periplasm]

277. Glucuronate transport in via proton symport Bis-(P-Hydroxy-Phenyl)-Pyridyl-2-Methane Glucuronide, periplasmatic (BHPM_GLCt2pp)
   Bis-(P-Hydroxy-Phenyl)-Pyridyl-2-Methane Glucuronide [periplasm] + H+ [periplasm] → Bis-(P-Hydroxy-Phenyl)-Pyridyl-2-Methane Glucuronide [cytosol] + H+ [cytosol]

278. beta-glucuronidase reaction product export (Bis-(P-Hydroxyphenyl)-Pyridyl-2-Methane, periplasmatic (BHPMtepp)
   (Bis-(P-Hydroxyphenyl)-Pyridyl-2-Methane [cytosol] → (Bis-(P-Hydroxyphenyl)-Pyridyl-2-Methane [periplasm]

279. (Bis-(P-Hydroxyphenyl)-Pyridyl-2-Methane diffusion extracellular to periplasm (BHPMtex)
   (Bis-(P-Hydroxyphenyl)-Pyridyl-2-Methane [extracellular space] ⇌ (Bis-(P-Hydroxyphenyl)-Pyridyl-2-Methane [periplasm]

280. beta-glucuronidase reaction product export BILR 355, periplasmatic (BILR_355tepp)
   BILR 355 [cytosol] → BILR 355 [periplasm]

281. BILR 355 diffusion extracellular to periplasm (BILR_355tex)
   BILR 355 [extracellular space] ⇌ BILR 355 [periplasm]

282. BILR M10 diffusion extracellular to periplasm (BILR_M10tex)
   BILR M10 [extracellular space] ⇌ BILR M10 [periplasm]

283. Glucuronate transport in via proton symport BILR M10, periplasmatic (BILR_M10t2pp)
   BILR M10 [periplasm] + H+ [periplasm] → BILR M10 [cytosol] + H+ [cytosol]

284. BILR M12 diffusion extracellular to periplasm (BILR_M12tex)
   BILR M12 [extracellular space] ⇌ BILR M12 [periplasm]

285. Glucuronate transport in via proton symport BILR M12, periplasmatic (BILR_M12t2pp)
   BILR M12 [periplasm] + H+ [periplasm] → BILR M12 [cytosol] + H+ [cytosol]

286. beta-glucuronidase reaction product export BILR M14, periplasmatic (BILR_M14tepp)
   BILR M14 [cytosol] → BILR M14 [periplasm]

287. BILR M14 diffusion extracellular to periplasm (BILR_M14tex)
   BILR M14 [extracellular space] ⇌ BILR M14 [periplasm]

288. BILR M15 diffusion extracellular to periplasm (BILR_M15tex)
   BILR M15 [extracellular space] ⇌ BILR M15 [periplasm]

289. Glucuronate transport in via proton symport BILR M15, periplasmatic (BILR_M15t2pp)
   BILR M15 [periplasm] + H+ [periplasm] → BILR M15 [cytosol] + H+ [cytosol]

290. BILR M16 diffusion extracellular to periplasm (BILR_M16tex)
   BILR M16 [extracellular space] ⇌ BILR M16 [periplasm]

291. Glucuronate transport in via proton symport BILR M16, periplasmatic (BILR_M16t2pp)
   BILR M16 [periplasm] + H+ [periplasm] → BILR M16 [cytosol] + H+ [cytosol]

292. beta-glucuronidase reaction product export BILR M7, periplasmatic (BILR_M7tepp)
   BILR M7 [cytosol] → BILR M7 [periplasm]

293. BILR M7 diffusion extracellular to periplasm (BILR_M7tex)
   BILR M7 [extracellular space] ⇌ BILR M7 [periplasm]

294. Bosentan Glucuronide diffusion extracellular to periplasm (BSN_GLCtex)
   Bosentan Glucuronide [extracellular space] ⇌ Bosentan Glucuronide [periplasm]

295. Glucuronate transport in via proton symport Bosentan Glucuronide, periplasmatic (BSN_GLCt2pp)
   Bosentan Glucuronide [periplasm] + H+ [periplasm] → Bosentan Glucuronide [cytosol] + H+ [cytosol]

296. beta-glucuronidase reaction product export Bosentan, periplasmatic (BSNtepp)
   Bosentan [cytosol] → Bosentan [periplasm]

297. Bosentan diffusion extracellular to periplasm (BSNtex)
   Bosentan [extracellular space] ⇌ Bosentan [periplasm]

298. Biotin diffusion extracellular to periplasm (BTNtex)
   Biotin [extracellular space] ⇌ Biotin [periplasm]

299. Biotin uptake via permease (reversible), periplasmatic (BTNT5rpp)
   Biotin [periplasm] ⇌ Biotin [cytosol]

300. butanesulfonate diffusion extracellular to periplasm (BUTSO3tex)
   butanesulfonate [extracellular space] ⇌ butanesulfonate [periplasm]

301. butanesulfonate transport via ABC system, periplasmatic (BUTSO3abcpp)
   ATP [cytosol] + butanesulfonate [periplasm] + H2O [cytosol] → ADP [cytosol] + butanesulfonate [cytosol] + H+ [cytosol] + phosphate [cytosol]

302. butyrate diffusion extracellular to periplasm (BUTtex)
   Butyrate [extracellular space] ⇌ Butyrate [periplasm]

303. Butyrate Transport via Proton Symport, Reversible, periplasmatic (BUTt2rpp)
   Butyrate [periplasm] + H+ [periplasm] ⇌ Butyrate [cytosol] + H+ [cytosol]

304. Benzamide transport via proton symport, periplasm (BZAMt2rpp)
   Benzamide [periplasm] + H+ [periplasm] ⇌ Benzamide [cytosol] + H+ [cytosol]

305. Benzoic Acid Glucuronide diffusion extracellular to periplasm (BZ_GLCtex)
   Benzoic Acid Glucuronide [extracellular space] ⇌ Benzoic Acid Glucuronide [periplasm]

306. Glucuronate transport in via proton symport Benzoic Acid Glucuronide, periplasmatic (BZ_GLCt2pp)
   Benzoic Acid Glucuronide [periplasm] + H+ [periplasm] → Benzoic Acid Glucuronide [cytosol] + H+ [cytosol]

307. beta-glucuronidase reaction product export Benzoate, periplasmatic (BZtepp)
   benzoate [cytosol] → benzoate [periplasm]

308. benzoate diffusion extracellular to periplasm (BZtex)
   benzoate [extracellular space] ⇌ benzoate [periplasm]

309. chenodeoxycholate diffusion extracellular to periplasm (C02528tex)
   chenodeoxycholate [extracellular space] ⇌ chenodeoxycholate [periplasm]

310. Bile acid transport, chenodeoxycholate, periplasmatic (BIACt2pp)
   chenodeoxycholate [periplasm] + H+ [periplasm] ⇌ chenodeoxycholate [cytosol] + H+ [cytosol]

311. calcium(2+) diffusion extracellular to periplasm (CA2tex), EC 3.6.3.8
   calcium(2+) [extracellular space] ⇌ calcium(2+) [periplasm]

312. Calcium transport via proton antiport, irreversible, periplasmatic (CAt4ipp)
   calcium(2+) [periplasm] + H+ [cytosol] → calcium(2+) [cytosol] + H+ [periplasm]

313. S-carboxy ibuprofen glucuronide diffusion extracellular to periplasm (CARIBUPGLU_Stex)
   S-carboxy ibuprofen glucuronide [extracellular space] ⇌ S-carboxy ibuprofen glucuronide [periplasm]

314. Glucuronate transport in via proton symport (in),S-carboxy ibuprofen glucuronide, periplasmatic (CARIBUPGLU_St2pp)
   S-carboxy ibuprofen glucuronide [periplasm] + H+ [periplasm] → S-carboxy ibuprofen glucuronide [cytosol] + H+ [cytosol]

315. beta-glucuronidase reaction product export,S-carboxy ibuprofen, periplasmatic (CARIBUP_Stepp)
   S-carboxy ibuprofen [cytosol] → S-carboxy ibuprofen [periplasm]

316. S-carboxy ibuprofen diffusion extracellular to periplasm (CARIBUP_Stex)
   S-carboxy ibuprofen [extracellular space] ⇌ S-carboxy ibuprofen [periplasm]

317. Cob(I)alamin diffusion extracellular to periplasm (CBL1tex)
   Cob(I)alamin [extracellular space] ⇌ Cob(I)alamin [periplasm]

318. Cob(1)alamin transport via ABC system, periplasmatic (CBL1abcpp), EC 3.6.3.33
   ATP [cytosol] + Cob(I)alamin [periplasm] + H2O [cytosol] → ADP [cytosol] + Cob(I)alamin [cytosol] + H+ [cytosol] + phosphate [cytosol]

319. Cobalamin secretion, periplasmatic (CBl1tepp)
   Cob(I)alamin [cytosol] → Cob(I)alamin [periplasm]

320. Cob(II)alamin diffusion extracellular to periplasm (CBL2tex)
   Cob(II)alamin [extracellular space] ⇌ Cob(II)alamin [periplasm]

321. Cob(II)alamin transport via ABC system, periplasmatic (CBL2abcpp)
   ATP [cytosol] + Cob(II)alamin [periplasm] + H2O [cytosol] → ADP [cytosol] + Cob(II)alamin [cytosol] + H+ [cytosol] + phosphate [cytosol]

322. Carbamazepine Glucuronide diffusion extracellular to periplasm (CBZ_GLCtex)
   Carbamazepine Glucuronide [extracellular space] ⇌ Carbamazepine Glucuronide [periplasm]

323. Glucuronate transport in via proton symport Carbamazepine Glucuronide, periplasmatic (CBZ_GLCt2pp)
   Carbamazepine Glucuronide [periplasm] + H+ [periplasm] → Carbamazepine Glucuronide [cytosol] + H+ [cytosol]

324. beta-glucuronidase reaction product export Carbamazepine, periplasmatic (CBZtepp)
   Carbamazepine [cytosol] → Carbamazepine [periplasm]

325. Carbamazepine diffusion extracellular to periplasm (CBZtex)
   Carbamazepine [extracellular space] ⇌ Carbamazepine [periplasm]

326. cadmium transport out via ABC system, periplasmatic (CD2abc1pp)
   ATP [cytosol] + Cadmium [cytosol] + H2O [cytosol] → ADP [cytosol] + Cadmium [periplasm] + H+ [cytosol] + phosphate [cytosol]

327. Cadmium diffusion extracellular to periplasm (CD2tex)
   Cadmium [extracellular space] ⇌ Cadmium [periplasm]

328. CD6168 Glucuronide diffusion extracellular to periplasm (CD6168_GLCtex)
   CD6168 Glucuronide [extracellular space] ⇌ CD6168 Glucuronide [periplasm]

329. Glucuronate transport in via proton symport CD6168 Glucuronide, periplasmatic (CD6168_GLCt2pp)
   CD6168 Glucuronide [periplasm] + H+ [periplasm] → CD6168 Glucuronide [cytosol] + H+ [cytosol]

330. beta-glucuronidase reaction product export CD6168, periplasmatic (CD6168tepp)
   CD6168 [cytosol] → CD6168 [periplasm]

331. CD6168 diffusion extracellular to periplasm (CD6168tex)
   CD6168 [extracellular space] ⇌ CD6168 [periplasm]

332. L-cysteinylglycine diffusion extracellular to periplasm (CGLYtex)
   L-cysteinylglycine [extracellular space] ⇌ L-cysteinylglycine [periplasm]

333. L-cysteinylglycine transport via ABC system, periplasmatic (CGLYabcpp)
   ATP [cytosol] + L-cysteinylglycine [periplasm] + H2O [cytosol] → ADP [cytosol] + L-cysteinylglycine [cytosol] + H+ [cytosol] + phosphate [cytosol]

334. Chloramphenicol 3-Glucuronide diffusion extracellular to periplasm (CHLPHNCL_GLCtex)
   Chloramphenicol 3-Glucuronide [extracellular space] ⇌ Chloramphenicol 3-Glucuronide [periplasm]

335. Glucuronate transport in via proton symport Chloramphenicol 3-Glucuronide, periplasmatic (CHLPHNCL_GLCt2pp)
   Chloramphenicol 3-Glucuronide [periplasm] + H+ [periplasm] → Chloramphenicol 3-Glucuronide [cytosol] + H+ [cytosol]

336. beta-glucuronidase reaction product export Chloramphenicol, periplasmatic (CHLPHNCLtepp)
   Chloramphenicol [cytosol] → Chloramphenicol [periplasm]

337. Chloramphenicol diffusion extracellular to periplasm (CHLPHNCLtex)
   Chloramphenicol [extracellular space] ⇌ Chloramphenicol [periplasm]

338. Cholate diffusion extracellular to periplasm (CHOLATEtex)
   Cholate [extracellular space] ⇌ Cholate [periplasm]

339. Bile acid transport, cholate, periplasmatic (BIACt1pp)
   Cholate [periplasm] + H+ [periplasm] ⇌ Cholate [cytosol] + H+ [cytosol]

340. Choline diffusion extracellular to periplasm (CHOLtex)
   Choline [extracellular space] ⇌ Choline [periplasm]

341. choline transport via proton symport, reversible, periplasmatic (CHLt2rpp)
   Choline [periplasm] + H+ [periplasm] ⇌ Choline [cytosol] + H+ [cytosol]

342. Citrate diffusion extracellular to periplasm (CITtex)
   Citrate [extracellular space] ⇌ Citrate [periplasm]

343. Citrate transport via succinate antiport, periplasmatic (CITt7pp)
   Citrate [periplasm] + Succinate [cytosol] ⇌ Citrate [cytosol] + Succinate [periplasm]

344. succinate transport via proton symport (2 H), periplasmatic (SUCCt2_2pp)
   2 H+ [periplasm] + Succinate [periplasm] → 2 H+ [cytosol] + Succinate [cytosol]

345. Succinate transport via diffusion, periplasmatic (SUCCtpp)
   Succinate [cytosol] ⇌ Succinate [periplasm]

346. Succintate transport via proton symport (3 H), periplasmatic (SUCCt2_3pp)
   3 H+ [periplasm] + Succinate [periplasm] → 3 H+ [cytosol] + Succinate [cytosol]

347. Succinate diffusion extracellular to periplasm (SUCCtex)
   Succinate [extracellular space] ⇌ Succinate [periplasm]

348. Carboxycelecoxib Glucuronide diffusion extracellular to periplasm (CLCXB_C_GLCtex)
   Carboxycelecoxib Glucuronide [extracellular space] ⇌ Carboxycelecoxib Glucuronide [periplasm]

349. Glucuronate transport in via proton symport Carboxycelecoxib Glucuronide, periplasmatic (CLCXB_C_GLCt2pp)
   Carboxycelecoxib Glucuronide [periplasm] + H+ [periplasm] → Carboxycelecoxib Glucuronide [cytosol] + H+ [cytosol]

350. beta-glucuronidase reaction product export Carboxycelecoxib, periplasmatic (CLCXB_Ctepp)
   Carboxycelecoxib [cytosol] → Carboxycelecoxib [periplasm]

351. Carboxycelecoxib diffusion extracellular to periplasm (CLCXB_Ctex)
   Carboxycelecoxib [extracellular space] ⇌ Carboxycelecoxib [periplasm]

352. Celecoxib Glucuronide diffusion extracellular to periplasm (CLCXB_GLCtex)
   Celecoxib Glucuronide [extracellular space] ⇌ Celecoxib Glucuronide [periplasm]

353. Glucuronate transport in via proton symport Celecoxib Glucuronide, periplasmatic (CLCXB_GLCt2pp)
   Celecoxib Glucuronide [periplasm] + H+ [periplasm] → Celecoxib Glucuronide [cytosol] + H+ [cytosol]

354. beta-glucuronidase reaction product export Celecoxib, periplasmatic (CLCXBtepp)
   Celecoxib [cytosol] → Celecoxib [periplasm]

355. Celecoxib diffusion extracellular to periplasm (CLCXBtex)
   Celecoxib [extracellular space] ⇌ Celecoxib [periplasm]

356. beta-glucuronidase reaction product export Clopidogrel Carboxylic Acid, periplasmatic (CLOBI_Ctepp)
   Clopidogrel Carboxylic Acid [cytosol] → Clopidogrel Carboxylic Acid [periplasm]

357. Clopidogrel Carboxylic Acid diffusion extracellular to periplasm (CLOBI_Ctex)
   Clopidogrel Carboxylic Acid [extracellular space] ⇌ Clopidogrel Carboxylic Acid [periplasm]

358. Clopidogrel Acyl-Beta-D-Glucuronide diffusion extracellular to periplasm (CLOBI_GLCtex)
   Clopidogrel Acyl-Beta-D-Glucuronide [extracellular space] ⇌ Clopidogrel Acyl-Beta-D-Glucuronide [periplasm]

359. Glucuronate transport in via proton symport Clopidogrel Acyl-Beta-D-Glucuronide, periplasmatic (CLOBI_GLCt2pp)
   Clopidogrel Acyl-Beta-D-Glucuronide [periplasm] + H+ [periplasm] → Clopidogrel Acyl-Beta-D-Glucuronide [cytosol] + H+ [cytosol]

360. Chloride diffusion extracellular to periplasm (CLtex)
   Chloride [extracellular space] ⇌ Chloride [periplasm]

361. Major Facilitator(MFS) TCDB:2.A.1.14.6, periplasmatic (r2137pp)
   Chloride [periplasm] ⇌ Chloride [cytosol]

362. carbon dioxide diffusion extracellular to periplasm (CO2tex)
   CO2 [extracellular space] ⇌ CO2 [periplasm]

363. CO2 Transporter via Diffusion, periplasmatic (CO2tpp)
   CO2 [periplasm] ⇌ CO2 [cytosol]

364. Co2+ diffusion extracellular to periplasm (COBALT2tex)
   Co2+ [extracellular space] ⇌ Co2+ [periplasm]

365. cobalt transport in/out via permease (no H+), periplasmatic (COBALTt5pp)
   Co2+ [cytosol] ⇌ Co2+ [periplasm]

366. L-Carnitine diffusion extracellular to periplasm (CRNtex)
   L-Carnitine [extracellular space] ⇌ L-Carnitine [periplasm]

367. Carnitine/butyrobetaine antiporter, periplasmatic (CRNt7pp)
   L-Carnitine [periplasm] + gamma-butyrobetaine [cytosol] ⇌ L-Carnitine [cytosol] + gamma-butyrobetaine [periplasm]

368. gamma-butyrobetaine diffusion extracellular to periplasm (GBBTNtex)
   gamma-butyrobetaine [extracellular space] ⇌ gamma-butyrobetaine [periplasm]

369. beta-glucuronidase reaction product export cerivastatin-M1, periplasmatic (CRVSM1tepp)
   cerivastatin-M1 [cytosol] → cerivastatin-M1 [periplasm]

370. cerivastatin-M1 diffusion extracellular to periplasm (CRVSM1tex)
   cerivastatin-M1 [extracellular space] ⇌ cerivastatin-M1 [periplasm]

371. beta-glucuronidase reaction product export cerivastatin-M23, periplasmatic (CRVSM23tepp)
   cerivastatin-M23 [cytosol] → cerivastatin-M23 [periplasm]

372. cerivastatin-M23 diffusion extracellular to periplasm (CRVSM23tex)
   cerivastatin-M23 [extracellular space] ⇌ cerivastatin-M23 [periplasm]

373. cytosine diffusion extracellular to periplasm (CSNtex)
   cytosine [extracellular space] ⇌ cytosine [periplasm]

374. cytosine transport in via proton symport, periplasmatic (CSNt2pp)
   cytosine [periplasm] + H+ [periplasm] → cytosine [cytosol] + H+ [cytosol]

375. crotonobetaine diffusion extracellular to periplasm (CTBTtex)
   crotonobetaine [extracellular space] ⇌ crotonobetaine [periplasm]

376. Crotonobetaine transport, periplasmatic (CTBTtpp)
   crotonobetaine [cytosol] → crotonobetaine [periplasm]